Glycolysis / Gluconeogenesis in Rhizobium etli (strain CFN 42 / ATCC 51251)
Subsystem of Path2Models BMID000000141631, a genome-scale metabolic model of Rhizobium etli (strain CFN 42 / ATCC 51251). It holds 44 reactions and 106 genes.
The model assigns no subsystems; reactions are grouped by the KEGG pathway of their KEGG reaction, so a group may be only a fragment of its pathway. Arrows are two-way because the pipeline did not curate directions.

1. D-fructose-1,6-bisphosphate D-glyceraldehyde-3-phosphate-lyase (glycerone-phosphate-forming), EC 4.1.2.13
   D-fructofuranose 1,6-bisphosphate(4-) <-> D-glyceraldehyde 3-phosphate + glycerone phosphate  (intracellular)
   Genes: RHE_CH03500 or MetaCyc_GJJ0_6071_MONOMER or MetaCyc_GJJ0_3515_MONOMER

2. D-glyceraldehyde-3-phosphate:NAD+ oxidoreductase (phosphorylating), EC 1.2.1.12, 1.2.1.13, 1.2.1.59
   H(+) + NADH(2-) + 3-phosphonato-D-glyceroyl phosphate(4-) <-> D-glyceraldehyde 3-phosphate + NAD(+) + phosphate  (intracellular)
   Genes: RHE_CH03496 or MetaCyc_GJJ0_3511_MONOMER

3. D-glyceraldehyde-3-phosphate aldose-ketose-isomerase, EC 5.3.1.1
   glycerone phosphate <-> D-glyceraldehyde 3-phosphate  (intracellular)
   Genes: RHE_CH02186 or RHE_PF00040 or MetaCyc_GJJ0_4184_MONOMER or MetaCyc_GJJ0_2197_MONOMER

4. D-glyceraldehyde 3-phosphate:NADP+ oxidoreductase, EC 1.2.1.9
   H2O + NADP(+) + D-glyceraldehyde 3-phosphate <-> 2 H(+) + 3-phospho-D-glycerate + NADPH  (intracellular)
   Genes: RHE_PD00091 or RHE_PF00340 or MetaCyc_GJJ0_5275_MONOMER

5. 2-Phospho-D-glycerate 2,3-phosphomutase, EC 5.4.2.1, 5.4.2.4
   3-phospho-D-glycerate <-> 2-phospho-D-glycerate  (intracellular)
   Genes: RHE_CH00169 or RHE_CH00893 or RHE_CH00937 or RHE_CH02353 or RHE_PD00127 or RHE_PF00323 or MetaCyc_GJJ0_5314_MONOMER or MetaCyc_GJJ0_2751_MONOMER or MetaCyc_GJJ0_3454_MONOMER or MetaCyc_GJJ0_4467_MONOMER or MetaCyc_GJJ0_170_MONOMER or MetaCyc_GJJ0_902_MONOMER or MetaCyc_GJJ0_946_MONOMER or MetaCyc_GJJ0_2364_MONOMER

6. 2-phospho-D-glycerate hydro-lyase (phosphoenolpyruvate-forming), EC 4.2.1.11
   H2O + phosphoenolpyruvate <-> 2-phospho-D-glycerate  (intracellular)
   Genes: RHE_CH01931 or MetaCyc_GJJ0_1942_MONOMER

7. ATP:3-phospho-D-glycerate 1-phosphotransferase, EC 2.7.2.3
   3-phosphonato-D-glyceroyl phosphate(4-) + ADP <-> 3-phospho-D-glycerate + ATP  (intracellular)
   Genes: RHE_CH03499 or MetaCyc_GJJ0_3514_MONOMER

8. D-glyceraldehyde-3-phosphate:ferredoxin oxidoreductase, EC 1.2.7.5, 1.2.7.6
   2 H(+) + 3-phospho-D-glycerate + 2 reduced ferredoxin <-> 2 oxidized ferredoxin + H2O + D-glyceraldehyde 3-phosphate  (intracellular)
   Genes: RHE_PD00091 or RHE_PF00340

9. D-glyceraldehyde-3-phosphate:NADP+ oxidoreductase (phosphorylating), EC 1.2.1.13, 1.2.1.59
   H(+) + 3-phosphonato-D-glyceroyl phosphate(4-) + NADPH <-> NADP(+) + D-glyceraldehyde 3-phosphate + phosphate  (intracellular)
   Genes: RHE_CH03496 or MetaCyc_GJJ0_3511_MONOMER

10. Acetaldehyde:NADP+ oxidoreductase, EC 1.2.1.3, 1.2.1.4, 1.2.1.5
   H2O + NADP(+) + acetaldehyde <-> 2 H(+) + acetate + NADPH  (intracellular)
   Genes: RHE_CH03161 or RHE_CH03723 or RHE_CH04055 or RHE_PC00026 or RHE_PF00196 or RHE_PF00338 or RHE_PF00359

11. Acetaldehyde:NAD+ oxidoreductase, EC 1.17.1.4, 1.2.1.18, 1.2.1.19, 1.2.1.21, 1.2.1.22, 1.2.1.24, 1.2.1.28, 1.2.1.3, 1.2.1.31, 1.2.1.32, 1.2.1.36, 1.2.1.39, 1.2.1.41, 1.2.1.46, 1.2.1.47, 1.2.1.48, 1.2.1.5, 1.2.1.69, 1.2.1.8, 1.5.1.12
   H2O + acetaldehyde + NAD(+) <-> 2 H(+) + NADH(2-) + acetate  (intracellular)
   Genes: RHE_CH03161 or RHE_CH03723 or RHE_CH04055 or RHE_PC00026 or RHE_PF00196 or RHE_PF00338 or RHE_PF00359 or MetaCyc_GJJ0_5609_MONOMER or MetaCyc_GJJ0_4678_MONOMER or MetaCyc_GJJ0_2158_MONOMER or MetaCyc_GJJ0_2898_MONOMER

12. Acetate:CoA ligase (AMP-forming), EC 6.2.1.1
   diphosphate(3-) + AMP + acetyl-CoA(4-) <-> CoA + acetate + ATP  (intracellular)
   Genes: RHE_CH03773 or RHE_CH04112 or RHE_PC00128 or MetaCyc_GJJ0_725_MONOMER or MetaCyc_GJJ0_3791_MONOMER or MetaCyc_GJJ0_4130_MONOMER

13. Acetate:CoA ligase (ADP-forming), EC 6.2.1.13
   CoA + acetate + ATP <-> acetyl-CoA(4-) + ADP + phosphate  (intracellular)
   Genes: RHE_CH03773 or RHE_CH04112 or RHE_PC00128

14. acetyl-CoA:enzyme N6-(dihydrolipoyl)lysine S-acetyltransferase, EC 2.3.1.12
   dihydrolipoylprotein + acetyl-CoA(4-) <-> CoA + [Dihydrolipoyllysine-residue acetyltransferase] S-acetyldihydrolipoyllysine  (intracellular)
   Genes: RHE_CH01935 or RHE_CH01933 or RHE_CH01934 or RHE_CH01938 or RHE_CH03882 or RHE_PC00073

15. R03270, EC 1.2.4.1
   H(+) + [Dihydrolipoyllysine-residue acetyltransferase] S-acetyldihydrolipoyllysine + Thiamine diphosphate <-> 2-Hydroxyethyl-ThPP + Enzyme N6-(lipoyl)lysine  (intracellular)
   Genes: RHE_CH01933 or RHE_CH01934 or RHE_CH01935 or RHE_CH01938 or RHE_CH03882 or RHE_PC00073

16. pyruvate:thiamin diphosphate acetaldehydetransferase (decarboxylating), EC 1.2.4.1, 2.2.1.6, 4.1.1.1
   H(+) + H(+) + pyruvate + Thiamine diphosphate <-> CO(2) + 2-Hydroxyethyl-ThPP  (intracellular)
   Genes: RHE_CH01933 or RHE_CH01934 or RHE_CH02789 or RHE_CH02790 or RHE_CH02878 or RHE_PF00274 or RHE_CH01935 or RHE_CH01938 or RHE_CH03882 or RHE_PC00073 or MetaCyc_GJJ0_1944_MONOMER or MetaCyc_GJJ0_1945_MONOMER

17. ATP:oxaloacetate carboxy-lyase (transphosphorylating;phosphoenolpyruvate-forming), EC 4.1.1.49
   CO(2) + ADP + phosphoenolpyruvate <-> ATP + oxaloacetate  (intracellular)
   Genes: RHE_CH00037 or MetaCyc_GJJ0_37_MONOMER

18. GTP:oxaloacetate carboxy-lyase (adding GTP;phosphoenolpyruvate-forming), EC 4.1.1.32
   H(+) + oxaloacetate + GTP <-> CO(2) + GDP(2-) + phosphoenolpyruvate  (intracellular)
   Genes: RHE_CH00037

19. pyruvate:ferredoxin 2-oxidoreductase (CoA-acetylating), EC 1.2.7.-, 1.2.7.1
   H(+) + CO(2) + reduced ferredoxin + acetyl-CoA(4-) <-> CoA + oxidized ferredoxin + pyruvate  (intracellular)
   Genes: RHE_CH01933 or RHE_CH01934 or RHE_CH01935 or RHE_CH01938 or RHE_CH03882 or RHE_PC00073

20. ATP:pyruvate 2-O-phosphotransferase, EC 2.7.1.40
   pyruvate + ATP <-> H(+) + ADP + phosphoenolpyruvate  (intracellular)
   Genes: RHE_CH03542 or RHE_CH01472 or MetaCyc_GJJ0_3557_MONOMER

21. ITP:oxaloacetate carboxy-lyase (adding ITP; phosphoenolpyruvate-forming), EC 4.1.1.32, 4.1.1.49
   H(+) + CO(2) + phosphoenolpyruvate + IDP <-> ITP(3-) + oxaloacetate  (intracellular)
   Genes: RHE_CH00037

22. (S)-Lactate:NAD+ oxidoreductase, EC 1.1.1.27
   H(+) + NADH(2-) + pyruvate <-> (S)-lactate + NAD(+)  (intracellular)
   Genes: RHE_CH00425 or RHE_CH01847 or RHE_CH03131 or MetaCyc_GJJ0_3909_MONOMER

23. ethanol:NAD+ oxidoreductase, EC 1.1.1.1, 1.1.1.6, 1.1.1.71, 1.1.1.78
   H(+) + NADH(2-) + acetaldehyde <-> ethanol + NAD(+)  (intracellular)
   Genes: RHE_CH00460 or RHE_CH01189 or RHE_CH02227 or RHE_CH02474 or RHE_CH02884 or RHE_PB00029 or RHE_PC00105 or RHE_PC00106 or RHE_PD00107 or RHE_PF00203 or RHE_PF00365 or RHE_PF00402 or MetaCyc_GJJ0_4347_MONOMER or MetaCyc_GJJ0_4509_MONOMER or MetaCyc_GJJ0_4546_MONOMER or MetaCyc_GJJ0_5688_MONOMER or MetaCyc_GJJ0_5689_MONOMER or MetaCyc_GJJ0_6044_MONOMER or MetaCyc_GJJ0_1198_MONOMER or MetaCyc_GJJ0_2238_MONOMER or MetaCyc_GJJ0_2485_MONOMER or MetaCyc_GJJ0_2897_MONOMER or MetaCyc_GJJ0_3299_MONOMER or MetaCyc_GJJ0_5293_MONOMER

24. Ethanol:NADP+ oxidoreductase, EC 1.1.1.1, 1.1.1.184, 1.1.1.191, 1.1.1.2, 1.1.1.21, 1.1.1.215, 1.1.1.263, 1.1.1.265, 1.1.1.283, 1.1.1.71, 1.1.1.72, 1.1.1.79, 1.1.1.91
   H(+) + NADPH + acetaldehyde <-> ethanol + NADP(+)  (intracellular)
   Genes: RHE_CH00460 or RHE_CH01189 or RHE_CH02227 or RHE_CH02474 or RHE_CH02884 or RHE_PB00029 or RHE_PC00105 or RHE_PC00106 or RHE_PD00107 or RHE_PF00203 or RHE_PF00365 or RHE_PF00402 or MetaCyc_GJJ0_2769_MONOMER

25. ethanol:cytochrome c oxidoreductase, EC 1.1.2.8
   2 H(+) + 2 ferrocytochrome c + acetaldehyde <-> 2 ferricytochrome c + ethanol  (intracellular)
   Genes: RHE_CH00460 or RHE_CH01189 or RHE_CH02227 or RHE_CH02474 or RHE_CH02884 or RHE_PB00029 or RHE_PC00105 or RHE_PC00106 or RHE_PD00107 or RHE_PF00203 or RHE_PF00365 or RHE_PF00402

26. ethanol:cytochrome c oxidoreductase, EC 1.1.2.7
   2 H(+) + 2 a reduced cytochrome cL + acetaldehyde <-> ethanol + 2 Cytochrome cL  (intracellular)
   Genes: RHE_CH00460 or RHE_CH01189 or RHE_CH02227 or RHE_CH02474 or RHE_CH02884 or RHE_PB00029 or RHE_PC00105 or RHE_PC00106 or RHE_PD00107 or RHE_PF00203 or RHE_PF00365 or RHE_PF00402

27. enzyme N6-(dihydrolipoyl)lysine:NAD+ oxidoreductase, EC 1.8.1.4
   H(+) + NADH(2-) + Enzyme N6-(lipoyl)lysine <-> dihydrolipoylprotein + NAD(+)  (intracellular)
   Genes: RHE_CH01938 or RHE_CH03882 or RHE_PC00073 or RHE_CH03887 or RHE_CH03888 or RHE_PC00070 or RHE_PC00071 or RHE_PC00072 or RHE_CH01933 or RHE_CH01934 or RHE_CH01935

28. ADP:D-fructose-6-phosphate 1-phosphotransferase, EC 2.7.1.146
   H(+) + AMP + D-fructofuranose 1,6-bisphosphate(4-) <-> ADP + beta-D-fructofuranose 6-phosphate(2-)  (intracellular)

29. alpha-D-Glucose 6-phosphate ketol-isomerase, EC 5.3.1.9
   beta-D-fructofuranose 6-phosphate(2-) <-> alpha-D-glucose 6-phosphate(2-)  (intracellular)
   Genes: RHE_CH00477 or MetaCyc_GJJ0_480_MONOMER

30. alpha-D-Glucose 1-phosphate 1,6-phosphomutase, EC 5.4.2.10, 5.4.2.2, 5.4.2.5, 5.4.2.6, 5.4.2.8
   alpha-D-glucose 6-phosphate(2-) <-> alpha-D-glucose 1-phosphate(2-)  (intracellular)
   Genes: RHE_CH03597

31. alpha-D-Glucose 6-phosphate ketol-isomerase, EC 5.1.3.15, 5.3.1.9
   alpha-D-glucose 6-phosphate(2-) <-> beta-D-glucose 6-phosphate(2-)  (intracellular)
   Genes: RHE_CH00477

32. D-glucose-6-phosphate aldose-ketose-isomerase, EC 5.3.1.9
   beta-D-fructofuranose 6-phosphate(2-) <-> beta-D-glucose 6-phosphate(2-)  (intracellular)
   Genes: RHE_CH00477 or MetaCyc_GJJ0_480_MONOMER

33. ATP:beta-D-glucose 6-phosphotransferase, EC 2.7.1.1, 2.7.1.2
   H(+) + beta-D-glucose 6-phosphate(2-) + ADP <-> beta-D-glucose + ATP  (intracellular)
   Genes: RHE_CH00172 or MetaCyc_GJJ0_173_MONOMER or MetaCyc_GJJ0_1561_MONOMER

34. D-glucose 1-epimerase, EC 5.1.3.3
   beta-D-glucose <-> alpha-D-glucose  (intracellular)
   Genes: RHE_CH04034

35. ATP:alpha-D-glucose 6-phosphotransferase, EC 2.7.1.1, 2.7.1.2
   H(+) + alpha-D-glucose 6-phosphate(2-) + ADP <-> ATP + alpha-D-glucose  (intracellular)
   Genes: RHE_CH00172

36. alpha-D-Glucose 6-phosphate phosphohydrolase, EC 3.1.3.9
   H2O + alpha-D-glucose 6-phosphate(2-) <-> phosphate + alpha-D-glucose  (intracellular)
   Genes: RHE_CH00172

37. Polyphosphate:D-glucose 6-phosphotransferase, EC 2.7.1.63
   an oligophosphate + alpha-D-glucose <-> an oligophosphate + alpha-D-glucose 6-phosphate(2-)  (intracellular)
   Genes: RHE_CH00172

38. Polyphosphate:D-glucose 6-phosphotransferase, EC 2.7.1.63
   beta-D-glucose + an oligophosphate <-> an oligophosphate + beta-D-glucose 6-phosphate(2-)  (intracellular)
   Genes: RHE_CH00172

39. ADP:D-glucose 6-phosphotransferase, EC 2.7.1.147
   H(+) + AMP + beta-D-glucose 6-phosphate(2-) <-> beta-D-glucose + ADP  (intracellular)
   Genes: RHE_CH00172

40. Arbutin 6-phosphate glucohydrolase, EC 3.2.1.86
   H2O + arbutin 6-phosphate <-> hydroquinone + beta-D-glucose 6-phosphate(2-)  (intracellular)
   Genes: MetaCyc_GJJ0_4806_MONOMER

41. Salicin 6-phosphate glucohydrolase, EC 3.2.1.86
   H2O + salicin-6-phosphate <-> salicyl alcohol + beta-D-glucose 6-phosphate(2-)  (intracellular)
   Genes: MetaCyc_GJJ0_4806_MONOMER

42. ADP:D-glucose 6-phosphotransferase, EC 2.7.1.147
   H(+) + AMP + alpha-D-glucose 6-phosphate(2-) <-> ADP + alpha-D-glucose  (intracellular)
   Genes: RHE_CH00172

43. D-Fructose-1,6-bisphosphate 1-phosphohydrolase, EC 3.1.3.11
   H2O + D-fructofuranose 1,6-bisphosphate(4-) <-> beta-D-fructofuranose 6-phosphate(2-) + phosphate  (intracellular)

44. ATP:D-fructose-6-phosphate 1-phosphotransferase, EC 2.7.1.11
   H(+) + D-fructofuranose 1,6-bisphosphate(4-) + ADP <-> ATP + beta-D-fructofuranose 6-phosphate(2-)  (intracellular)